One subsystem of AGORA 1.03 Kingella oralis ATCC 51147, a genome-scale metabolic model of Kingella oralis ATCC 51147: 18 reactions and 17 genes.

- Aminoacetaldehyde + H2O + NAD+ <=> Glycine + 2 H+ + NADH in the cytosol. aldehyde dehydrogenase (aminoacetaldehyde, nad[c]), encoded by g.2656.peg.2035.
- Acetyl-CoA + Carboxybiotin-carboxyl-carrier protein => Holocarboxylase (biotin covalent bound to Lys residue of apoC) + Malonyl-CoA in the cytosol. Acetyl-CoA:carbon-dioxide ligase (ADP-forming), encoded by g.2656.peg.1597 and g.2656.peg.331.
- acetate + ATP <=> Acetyl phosphate + ADP in the cytosol. acetate kinase (EC 2.7.2.1, 2.7.2.15), encoded by g.2656.peg.971.
- Acetyl-CoA + phosphate <=> Acetyl phosphate + CoA in the cytosol. phosphotransacetylase (EC 2.3.1.8), encoded by g.2656.peg.1139.
- CO2 + NADH + Succinyl-CoA => 2-Oxoglutarate + CoA + NAD+ in the cytosol. 2-Oxogluterate synthase, encoded by 629741.3.peg.1327 or 629741.3.peg.1328.
- D-Glyceraldehyde + H+ + NADH <=> Glycerol + NAD+ in the cytosol. alcohol dehydrogenase (glycerol) (EC 1.1.1.21, 1.1.1.72), encoded by g.2656.peg.2737.
- (S)-lactate => acetaldehyde + Formate in the cytosol. S lactate acetaldehyde lyase formate forming, irreversible, encoded by g.2656.peg.2416.
- 2 Ferricytochrome c + (S)-lactate => 2 Ferrocytochrome C + 2 H+ + pyruvate in the cytosol. L-Lactate dehydrogenase, irreversible, encoded by g.2656.peg.2807 or g.2656.peg.135.
- (R)-lactate + NAD+ <=> H+ + NADH + pyruvate in the cytosol. D-Lactate Dehydrogenase (EC 1.1.1.28), encoded by g.2656.peg.1587 or g.2656.peg.1587.
- (S)-lactate + Ubiquinone-8 => pyruvate + Ubiquinol-8 in the cytosol. L-Lactate dehydrogenase (ubiquinone) (EC 1.1.2.3), encoded by g.2656.peg.135 or g.2656.peg.2807.
- (S)-lactate + Menaquinone 8 => Menaquinol 8 + pyruvate in the cytosol. L-Lactate dehydrogenase (menaquinone) (EC 1.1.2.3), encoded by g.2656.peg.135 or g.2656.peg.2807.
- (S)-malate(2-) + NADP+ => CO2 + NADPH + pyruvate in the cytosol. Malic Enzyme (NADP) (EC 1.1.1.40), encoded by g.2656.peg.533.
- H+ + Oxaloacetate + phosphate <=> CO2 + H2O + Phosphoenolpyruvate in the cytosol. phosphoenolpyruvate carboxylase, reversible, encoded by g.2656.peg.2937.
- acetate + Diphosphate => Acetyl phosphate + phosphate in the cytosol. Pyrophosphate:acetate phosphotransferase, encoded by g.2656.peg.523.
- 2 Ferricytochrome c + (R)-lactate => 2 Ferrocytochrome C + 2 H+ + pyruvate in the cytosol. D-Lactate dehydrogenase irreversible, encoded by g.2656.peg.1587.
- H2O + (R)-S-lactoylglutathionate(1-) => Reduced glutathione + H+ + (R)-lactate in the cytosol. Hydroxyacylglutathione Hydrolase (EC 3.1.2.6), encoded by g.2656.peg.1755.
- Reduced glutathione + methylglyoxal => (R)-S-lactoylglutathionate(1-) in the cytosol. Lactoylglutathione Lyase (EC 4.4.1.5), encoded by g.2656.peg.1927.
- (R)-lactate + Ubiquinone-8 => pyruvate + Ubiquinol-8 in the cytosol. D-lactate dehydrogenase, encoded by g.2656.peg.1587.

Genes: g.2656.peg.2035, g.2656.peg.1597, g.2656.peg.331, g.2656.peg.971, 629741.3.peg.1327, 629741.3.peg.1328, g.2656.peg.2737, g.2656.peg.1587, g.2656.peg.1755, g.2656.peg.2416, g.2656.peg.1927, g.2656.peg.2807, g.2656.peg.135, g.2656.peg.533, g.2656.peg.2937, g.2656.peg.523, g.2656.peg.1139

Subsystem: Pyruvate metabolism